One subsystem of Gut microbiome atlas model msp_1187, a genome-scale metabolic model of [Firmicutes] bacterium CIM:MAG 721 / [Bacillus] sp. CAG:988 (metagenomic species pangenome msp_1187): 5 reactions.
The model file names no subsystems; reactions are grouped by the subsystem or pathway that their identifiers have in BiGG, VMH, KEGG or MetaCyc, so a group may be only a fragment of its pathway.

- 2-Oxoglutarate + L-Aspartate ⇌ L-Glutamate + Oxaloacetate in the cytosol. L-Aspartate:2-oxoglutarate aminotransferase (EC 2.6.1.1), no gene assigned.
- 2-Oxoglutarate + GABA ⇌ L-Glutamate + 4-Oxobutanoate in the cytosol. 4-Aminobutanoate:2-oxoglutarate aminotransferase (EC 2.6.1.19), no gene assigned.
- H2O + NAD + 4-Oxobutanoate → NADH + Succinate + 2 H+ in the cytosol. Succinate-semialdehyde:NAD+ oxidoreductase (EC 1.2.1.16, 1.2.1.24), no gene assigned.
- H2O + NADP + 4-Oxobutanoate → NADPH + Succinate + 2 H+ in the cytosol. Succinate-semialdehyde:NADP+ oxidoreductase (EC 1.2.1.16), no gene assigned.
- L-Glutamine + D-fructose-6-phosphate → L-Glutamate + D-Glucosamine phosphate in the cytosol. L-Glutamine:D-fructose-6-phosphate aminotransferase (hexose (EC 2.6.1.16), no gene assigned.

Subsystem: Alanine, aspartate and glutamate metabolism